One subsystem of SRR9220375.asm1 (Gibbons-Lab/2021_microbiome_course_data), a genome-scale metabolic model of an organism or community that the file does not name: 6 reactions and 13 genes.
The model file names no subsystems; reactions are grouped by the subsystem or pathway that their identifiers have in BiGG, VMH, KEGG or MetaCyc, so a group may be only a fragment of its pathway.

1. 4HGLSD, EC 1.2.1.88
   L 4 Hydroxyglutamate semialdehyde + H2O + NAD+ <-> L erythro 4 Hydroxyglutamate + 2 H+ + NADH  (cytosol)
   Genes: k141_368_490
   Rhea 31243, 31244; KEGG R05051; MetaNetX MNXR95015

2. Dehydroglycine Hydratase
   Dehydroglycine + H2O + H+ -> Glyoxylate + Ammonium  (cytosol)
   Genes: none (spontaneous)

3. Glyoxalate carboligase, EC 4.1.1.47
   2 Glyoxylate + H+ -> 2-Hydroxy-3-oxopropanoate + CO2  (cytosol)
   Genes: k141_452_6 or k141_550_132
   Rhea 10136, 10137; KEGG R00013; MetaNetX MNXR100303

4. Glycolate dehydrogenase (NAD), EC 1.1.1.26, 1.1.1.29, 1.1.1.79
   Glyoxylate + H+ + NADH -> Glycolate + NAD+  (cytosol)
   Genes: k141_203_16 or k141_368_478 or k141_695_139 or k141_972_130 or (k141_648_38 and k141_648_39) or (k141_648_38 and k141_648_39 and k141_648_40)
   Rhea 18229, 18230; KEGG R00717; MetaNetX MNXR100331

5. Glycolate dehydrogenase (NADP), EC 1.1.1.79
   Glyoxylate + H+ + NADPH -> Glycolate + NADP+  (cytosol)
   Genes: k141_203_16 or k141_368_478
   Rhea 10992, 10993; KEGG R00465; MetaNetX MNXR100332

6. Glycerate kinase, EC 2.7.1.31
   ATP + (R)-Glycerate -> 3-Phospho-D-glycerate + ADP + H+  (cytosol)
   Genes: k141_452_12 or k141_552_4 or k141_972_129
   Rhea 23516, 23517; KEGG R01514; MetaNetX MNXR100328

Subsystem: Glyoxylate Metabolism